Cardiolipin Biosynthesis CL(18:1(9Z)/18:3(9Z,12Z,15Z)/20:4(5Z,8Z,11Z,14Z)/20:5(5Z,8Z,11Z,14Z,17Z)) (SMP0084972, PW085990)

Organism: Caenorhabditis elegans
Category: Metabolic

Description
Cardiolipin (CL) is an important component of the inner mitochondrial membrane where it constitutes about 20% of the total lipid composition. It is essential for the optimal function of numerous enzymes that are involved in mitochondrial energy metabolism (Wikipedia). Cardiolipin biosynthesis occurs mainly in the mitochondria, but there also exists an alternative synthesis route for CDP-diacylglycerol that takes place in the endoplasmic reticulum. This second route may supplement this pathway. All membrane-localized enzymes are coloured dark green in the image. First, dihydroxyacetone phosphate (or glycerone phosphate) from glycolysis is used by the cytosolic enzyme glycerol-3-phosphate dehydrogenase [NAD(+)] to synthesize sn-glycerol 3-phosphate. Second, the mitochondrial outer membrane enzyme glycerol-3-phosphate acyltransferase esterifies an acyl-group to the sn-1 position of sn-glycerol 3-phosphate to form 1-acyl-sn-glycerol 3-phosphate (lysophosphatidic acid or LPA). Third, the enzyme 1-acyl-sn-glycerol-3-phosphate acyltransferase converts LPA into phosphatidic acid (PA or 1,2-diacyl-sn-glycerol 3-phosphate) by esterifying an acyl-group to the sn-2 position of the glycerol backbone. PA is then transferred to the inner mitochondrial membrane to continue cardiolipin synthesis. Fourth, magnesium-dependent phosphatidate cytidylyltransferase catalyzes the conversion of PA into CDP-diacylglycerol. Fifth, CDP-diacylglycerol--glycerol-3-phosphate 3-phosphatidyltransferase synthesizes phosphatidylglycerophosphate (PGP). Sixth, phosphatidylglycerophosphatase and protein-tyrosine phosphatase dephosphorylates PGP to form phosphatidylglycerol (PG). Last, cardiolipin synthase catalyzes the synthesis of cardiolipin by transferring a phosphatidyl group from a second CDP-diacylglycerol to PG.

Steps
1. NADH + Dihydroxyacetone phosphate + Hydrogen Ion => NAD + Glycerol 3-phosphate; enzyme: Glycerol-3-phosphate dehydrogenase [NAD(+)], cytoplasmic (gpdh-2)
2. Oleoyl-CoA + Glycerol 3-phosphate => Coenzyme A + LPA(18:1(9Z)/0:0); enzyme: Probable glycerol-3-phosphate acyltransferase, mitochondrial (acl-6)
3. LPA(18:1(9Z)/0:0) + alpha-Linolenoyl-CoA => Coenzyme A + PA(18:1(9Z)/18:3(9Z,12Z,15Z)); enzyme: Putative 1-acyl-sn-glycerol-3-phosphate acyltransferase acl-1 (acl-1)
4. Transport: PA(18:1(9Z)/18:3(9Z,12Z,15Z)) [Mitochondrial Outer Membrane] => PA(18:1(9Z)/18:3(9Z,12Z,15Z)) [Mitochondrial Inner Membrane]
5. Cytidine triphosphate + PA(18:1(9Z)/18:3(9Z,12Z,15Z)) => CDP-DG(18:1(9Z)/18:3(9Z,12Z,15Z)) + Pyrophosphate; enzyme: Phosphatidate cytidylyltransferase (cdgs-1); EC 2.7.7.41
6. CDP-DG(18:1(9Z)/18:3(9Z,12Z,15Z)) + Glycerol 3-phosphate => Cytidine monophosphate + PGP(18:1(9Z)/18:3(9Z,12Z,15Z)); enzyme: CDP-diacylglycerol--glycerol-3-phosphate 3-phosphatidyltransferase (pgs-1); EC 2.7.8.5
7. Water + PGP(18:1(9Z)/18:3(9Z,12Z,15Z)) => PG(18:1(9Z)/18:3(9Z,12Z,15Z)) + Phosphate; enzyme: Uncharacterized protein (F13D11.3)
8. PG(18:1(9Z)/18:3(9Z,12Z,15Z)) + CDP-DG(20:4(5Z,8Z,11Z,14Z)/20:5(5Z,8Z,11Z,14Z,17Z)) => Cytidine monophosphate + CL(18:1(9Z)/18:3(9Z,12Z,15Z)/20:4(5Z,8Z,11Z,14Z)/20:5(5Z,8Z,11Z,14Z,17Z)); enzyme: Probable cardiolipin synthase (CMP-forming) (crls-1)

Linked pathways
Glycolysis via Dihydroxyacetone phosphate

Proteins
Probable glycerol-3-phosphate dehydrogenase 2 (gpdh-2, P34517); Probable cardiolipin synthase (CMP-forming) (crls-1, O01916); Uncharacterized protein (F13D11.3, Q19388); CDP-diacylglycerol--glycerol-3-phosphate 3-phosphatidyltransferase (pgs-1, Q9BL79); Phosphatidate cytidylyltransferase (cdgs-1, P53439); Putative 1-acyl-sn-glycerol-3-phosphate acyltransferase acl-1 (acl-1, Q93841); Probable glycerol-3-phosphate acyltransferase, mitochondrial (acl-6, Q22949)

Metabolites
CDP-DG(18:1(9Z)/18:3(9Z,12Z,15Z)); CDP-DG(20:4(5Z,8Z,11Z,14Z)/20:5(5Z,8Z,11Z,14Z,17Z)); CL(18:1(9Z)/18:3(9Z,12Z,15Z)/20:4(5Z,8Z,11Z,14Z)/20:5(5Z,8Z,11Z,14Z,17Z)); Coenzyme A; Cytidine monophosphate; Cytidine triphosphate; Dihydroxyacetone phosphate; Glycerol 3-phosphate; Hydrogen Ion; LPA(18:1(9Z)/0:0); NAD; NADH; Oleoyl-CoA; PA(18:1(9Z)/18:3(9Z,12Z,15Z)); PG(18:1(9Z)/18:3(9Z,12Z,15Z)); PGP(18:1(9Z)/18:3(9Z,12Z,15Z)); Phosphate; Pyrophosphate; Water; alpha-Linolenoyl-CoA